Fatty acid oxidation in Salmonella enterica subsp enterica serovar Enteritidis str P125109
Subsystem of AGORA2 Salmonella enterica subsp enterica serovar Enteritidis str P125109, a genome-scale metabolic model of Salmonella enterica subsp enterica serovar Enteritidis str P125109, version 2.01. It holds 10 reactions and 7 genes.

reaction | equation | compartment | EC | gene rule | PMID
ACACT2r: acetyl-CoA C-acyltransferase (butanoyl-CoA) (r) | Acetyl-CoA + Butanoyl-CoA ⇌ 3-Oxohexanoyl-CoA + CoA | cytosol | 2.3.1.16 | (SEN_RS12320 or SEN_RS19645) or (SEN_RS19645 or SEN_RS14900 or SEN_RS12320) | -
ACACT3r: acetyl-CoA C-acyltransferase (hexanoyl-CoA) (r) | Acetyl-CoA + Hexanoyl-CoA (n-C6:0CoA) ⇌ 3-Oxooctanoyl-CoA + CoA | cytosol | 2.3.1.16 | SEN_RS12320 or SEN_RS19645 | -
ACACT4r: acetyl-CoA C-acyltransferase (octanoyl-CoA) (r) | Acetyl-CoA + Octanoyl-CoA (n-C8:0CoA) ⇌ 3-Oxodecanoyl-CoA + CoA | cytosol | 2.3.1.16 | SEN_RS19645 or SEN_RS12320 | -
ACACT5r: acetyl-CoA C-acyltransferase (decanoyl-CoA) (r) | Acetyl-CoA + Decanoyl-CoA (n-C10:0CoA) ⇌ 3-Oxododecanoyl-CoA + CoA | cytosol | 2.3.1.16 | SEN_RS12320 or SEN_RS19645 | -
ACACT6r: acetyl-CoA C-acyltransferase (dodecanoyl-CoA) (r) | Acetyl-CoA + Dodecanoyl-CoA (n-C12:0CoA) ⇌ 3-Oxotetradecanoyl-CoA + CoA | cytosol | 2.3.1.16 | SEN_RS19645 or SEN_RS12320 | -
ACACT7r: acetyl-CoA C-acyltransferase (tetradecanoyl-CoA) (r) | Acetyl-CoA + Tetradecanoyl-CoA (n-C14:0CoA) ⇌ 3-oxopalmitoyl-CoA(4-) + CoA | cytosol | 2.3.1.16 | SEN_RS19645 or SEN_RS12320 | -
ACOATA: Acetyl Coenzyme A Acp Transacylase | acyl carrier protein + Acetyl-CoA ⇌ Acetyl-ACP + CoA | cytosol | 2.3.1.38 | SEN_RS09625 and SEN_RS09645 | -
BBTCOAOX: Butyrobetainyl-CoA conversion to crotonobetainyl-CoA | gamma-butyrobetainyl-CoA + NAD+ ⇌ crotonobetainyl-CoA + H+ + NADH | cytosol | - | - | -
CRNCBCT: crotonobetainyl-CoA: carnitine CoA transferase | L-Carnitine + crotonobetainyl-CoA ⇌ L-Carnitinyl-CoA + crotonobetaine | cytosol | 2.8.3.21 | SEN_RS00365 | -
MCOATA: Malonyl Coenzyme A-Acp Transacylase | acyl carrier protein + Malonyl-CoA ⇌ CoA + Malonyl-[acyl-carrier protein] | cytosol | 2.3.1.85 | SEN_RS09640 | -